One subsystem of Generated by homology with MetaCyc database (JunGeng/Microbiota-D3), a genome-scale metabolic model of Bacteroides fragilis YCH46: 3 reactions and 4 genes.

- acetate + ATP <=> acetyl phosphate + ADP in the system. acetate kinase (EC 2.7.2.1), encoded by YP_097762.1.
- acetyl-CoA + phosphate <=> acetyl phosphate + CoA in the system. phosphate acetyltransferase;phosphotransacetylase (EC 2.3.1.8), encoded by YP_097761.1 or YP_101609.1.
- acetyl-CoA + formate <=> CoA + pyruvate in the system. pyruvate formate-lyase;pyruvate formate lyase (EC 2.3.1.54), encoded by YP_098622.1.

Genes: YP_097762.1, YP_098622.1, YP_097761.1, YP_101609.1

Subsystem: pyruvate fermentation to acetate IV